One subsystem of SRR9274819.asm1 (Gibbons-Lab/2021_microbiome_course_data), a genome-scale metabolic model of an organism or community that the file does not name: 11 reactions and 2 genes.
The model file names no subsystems; reactions are grouped by the subsystem or pathway that their identifiers have in BiGG, VMH, KEGG or MetaCyc, so a group may be only a fragment of its pathway.

- Choline sulfate + H2O -> Choline + H+ + Sulfate in the cytosol. CHOLINE-SULFATASE-RXN (EC 3.1.6.6), no gene assigned.
- Creatine cytosol + H2O -> Sarcosine + Urea in the cytosol. Creatinase, no gene assigned.
- O2 + Sarcosine + 5,6,7,8-Tetrahydrofolate -> Glycine + Hydrogen peroxide + 5,10-Methylenetetrahydrofolate in the cytosol. Sarcosine oxidase  tetrahydrofolate dependent, no gene assigned.
- L-Carnitine + NAD+ -> 3 dehydrocarnitine + H+ + NADH in the cytosol. Carnitine 3 dehydrogenase, no gene assigned.
- 3 dehydrocarnitine + Succinyl-CoA -> 3 dehydrocarnitine coenzyme A + Succinate in the cytosol. 3 oxoacid CoA transferase  Succinyl CoA dehydrocarnitine, no gene assigned.
- CoA + 3 dehydrocarnitine coenzyme A <-> Acetyl-CoA + Glycine betaine coenzyme A in the cytosol. Glycine betaine CoA C acetyltransferase, no gene assigned.
- Glycine betaine coenzyme A + H2O -> CoA + Glycine betaine + H+ in the cytosol. Glycine betaine CoA thioesterase, no gene assigned.
- Creatinine + H2O + H+ -> N Methylhydantoin + Ammonium in the cytosol. Creatinine iminohydrolase, encoded by k141_35_42.
- ATP + 2 H2O + N Methylhydantoin -> N Carbamoylsarcosine + ADP + 2 H+ + Phosphate in the cytosol. N methylhydantoinase  ATP hydrolysing, no gene assigned.
- N Carbamoylsarcosine + H2O + 2 H+ -> CO2 + Ammonium + Sarcosine in the cytosol. N carbamoylsarcosine amidohydrolase, no gene assigned.
- Putrescine + Pyruvate -> 4-Aminobutanal + L-Alanine in the cytosol. Putrescine Transaminase  pyruvate, encoded by k141_20_14.

Subsystem: Alternate Carbon and Nitrogen source, Amines and Polyamines Metabolism